Organism: Mus musculus
Category: Metabolic
Propagated by homology from PW035124

Summary:
A triglyceride (TG, triacylglycerol, TAG, or triacylglyceride) is an ester derived from glycerol and three fatty acids. Triglycerides are the main constituents of body fat in humans and other animals, as well as vegetable fat. They are also present in the blood to enable the bidirectional transference of adipose fat and blood glucose from the liver, and are a major component of human skin oils. (Wikipedia) De novo biosynthesis of triglycerides is also known as the phosphatidic acid pathway, and it is mainly associated with the liver and adipose tissue. All membrane-localized enzymes are coloured dark green in the image. First, dihydroxyacetone phosphate (or glycerone phosphate) from glycolysis is used by the cytosolic enzyme glycerol-3-phosphate dehydrogenase [NAD(+)] to synthesize sn-glycerol 3-phosphate. Second, the mitochondrial outer membrane enzyme glycerol-3-phosphate acyltransferase esterifies an acyl-group to the sn-1 position of sn-glycerol 3-phosphate to form 1-acyl-sn-glycerol 3-phosphate (lysophosphatidic acid or LPA). The next three steps are localized to the endoplasmic reticulum membrane. The enzyme 1-acyl-sn-glycerol-3-phosphate acyltransferase converts LPA into phosphatidic acid (1,2-diacyl-sn-glycerol 3-phosphate) by esterifying an acyl-group to the sn-2 position of the glycerol backbone. Next, magnesium-dependent phosphatidate phosphatase catalyzes the conversion of phosphatidic acid into diacylglycerol. Last, the enzyme diacylglycerol O-acyltransferase synthesizes triacylglycerol from diacylglycerol and a fatty acyl-CoA.

Reactions among these elements:
1. Dihydroxyacetone phosphate + NADH => Glycerol 3-phosphate + NAD; catalysed by Glycerol-3-phosphate dehydrogenase [NAD(+)], cytoplasmic (Gpd1)
2. Eicosanoyl-CoA + Glycerol 3-phosphate => Coenzyme A + LysoPA(20:0/0:0); catalysed by Glycerol-3-phosphate acyltransferase (Gpam)
3. LysoPA(20:0/0:0) + Isoheptadecanoyl-CoA => Coenzyme A + PA(20:0/i-17:0); catalysed by 1-Acyl-sn-glycerol-3-phosphate acyltransferase (Agpat2)
4. PA(20:0/i-17:0) + Water => DG(20:0/i-17:0/0:0) + Phosphate; catalysed by Phosphatidate phosphatase (Lpin1)
5. DG(20:0/i-17:0/0:0) + Stearoyl-CoA => TG(20:0/i-17:0/18:0) + Coenzyme A; catalysed by Diacylglycerol O-acyltransferase

Proteins:
Glycerol-3-phosphate dehydrogenase [NAD(+)], cytoplasmic (Gpd1, P13707); Glycerol-3-phosphate dehydrogenase [NAD(+)], cytoplasmic (Gpd1, Q5DTS5); Glycerol-3-phosphate acyltransferase; 1-acyl-sn-glycerol-3-phosphate acyltransferase

Genes in the diagram:
Gpam, Agpat1, Lpin1, Dgat1

Metabolites:
Coenzyme A; DG(20:0/i-17:0/0:0); Dihydroxyacetone phosphate; Eicosanoyl-CoA; Glycerol 3-phosphate; Hydrogen Ion; Isoheptadecanoyl-CoA; LysoPA(20:0/0:0); NAD; NADH; PA(20:0/i-17:0); Phosphate; Stearoyl-CoA; TG(20:0/i-17:0/18:0); Water

Pathway: De Novo Triacylglycerol Biosynthesis TG(20:0/i-17:0/18:0) (PW142428)